SRR9220588.asm1 (Gibbons-Lab/2021_microbiome_course_data): PEP-dependent transporter
Organism: an organism or community that the file does not name
5 reactions and 15 genes.
The model file names no subsystems; reactions are grouped by the subsystem or pathway that their identifiers have in BiGG, VMH, KEGG or MetaCyc, so a group may be only a fragment of its pathway.

- Cellobiose [extracellular space] + 2 H+ [cytosol] + Phosphoenolpyruvate [cytosol] -> Cellobiose 6 phosphate C12H21O14P [cytosol] + Pyruvate [cytosol]. CELLBpts_2, encoded by k141_115_27 or (k141_115_27 and k141_115_28) or (k141_115_26 and k141_52_45 and k141_52_46) or (k141_115_27 and k141_52_44 and k141_52_46).
- Diacetylchitobiose [extracellular space] + Phosphoenolpyruvate [cytosol] -> Diacetylchitobiose-6-phosphate [cytosol] + Pyruvate [cytosol]. DACHpts, encoded by k141_115_28 and k141_52_44 and k141_52_45.
- Alpha D-glucose [extracellular space] + Phosphoenolpyruvate [cytosol] -> Alpha-D-glucose 6 phosphate [cytosol] + Pyruvate [cytosol]. GLCADpts, encoded by k141_197_43 or k141_236_22 or (k141_236_22 and k141_263_15) or (k141_262_59 and k141_263_15).
- Phosphoenolpyruvate [cytosol] + D-Sorbitol [extracellular space] -> Pyruvate [cytosol] + D-Sorbitol 6-phosphate [cytosol]. D-sorbitol transport via PEP:Pyr PTS, encoded by k141_263_14 or (k141_45_42 and k141_45_43) or (k141_45_41 and k141_45_42 and k141_45_43).
- Phosphoenolpyruvate [cytosol] + Tagatose [extracellular space] -> Pyruvate [cytosol] + D-Tagatose 6-phosphate [cytosol]. TGTpts, encoded by k141_203_23.

Genes: k141_115_27, k141_115_28, k141_115_26, k141_52_45, k141_52_46, k141_52_44, k141_197_43, k141_236_22, k141_263_15, k141_262_59, k141_263_14, k141_45_42, k141_45_43, k141_45_41, k141_203_23